Arginine and proline metabolism in Lactobacillus oligofermentans DSM 15707 LMG 22743
Subsystem of EMBL GEMs Lactobacillus oligofermentans DSM 15707 LMG 22743, a genome-scale metabolic model of Lactobacillus oligofermentans DSM 15707 LMG 22743. It holds 14 reactions and 10 genes.
The model file names no subsystems; reactions are grouped by the subsystem or pathway that their identifiers have in BiGG, VMH, KEGG or MetaCyc, so a group may be only a fragment of its pathway.

reaction | equation | compartment | EC | gene rule | PMID
Carbamoyl-phosphate synthase (glutamine-hydrolysing) | 2 ATP + L-Glutamine + H2O + Bicarbonate -> 2 ADP + Carbamoyl phosphate + L-Glutamate + 2 H+ + Phosphate | cytosol | 6.3.5.5 | WP_057889141.1 and WP_057889142.1 | -
Ornithine carbamoyltransferase | Carbamoyl phosphate + Ornithine <-> L-Citrulline + H+ + Phosphate | cytosol | 2.1.3.3 | WP_057890112.1 | -
Argininosuccinate synthase | L-Aspartate + ATP + L-Citrulline -> AMP + N(omega)-(L-Arginino)succinate + H+ + Diphosphate | cytosol | 6.3.4.5 | WP_057889266.1 | -
Argininosuccinate lyase | N(omega)-(L-Arginino)succinate <-> L-Arginine + Fumarate | cytosol | 4.3.2.1 | WP_057889267.1 | -
Glutamate 5-kinase | ATP + L-Glutamate -> ADP + L-Glutamate 5-phosphate | cytosol | 2.7.2.11 | WP_057890292.1 | -
Glutamate-5-semialdehyde dehydrogenase | L-Glutamate 5-phosphate + H+ + NADPH -> L-Glutamate 5-semialdehyde + NADP+ + Phosphate | cytosol | 1.2.1.41 | WP_057890004.1 | -
L-glutamate 5-semialdehyde dehydratase (spontaneous) | L-Glutamate 5-semialdehyde -> 1-Pyrroline-5-carboxylate + H+ + H2O | cytosol | - | none (spontaneous) | -
Pyrroline-5-carboxylate reductase | 1-Pyrroline-5-carboxylate + 2 H+ + NADPH -> NADP+ + L-Proline | cytosol | 1.5.1.2 | WP_057889188.1 | -
Pyrroline-5-carboxylate reductase(nadh) | 1-Pyrroline-5-carboxylate + 2 H+ + NADH -> NAD+ + L-Proline | cytosol | 1.5.99.8 | WP_057889188.1 | -
Putrescine Transaminase | 2-Oxoglutarate + Putrescine -> 4-Aminobutanal + L-Glutamate | cytosol | 2.6.1.82 | - | -
Aminobutyraldehyde dehydrogenase | 4-Aminobutanal + H2O + NAD+ -> 4-Aminobutanoate + 2 H+ + NADH | cytosol | 1.2.1.3 | - | -
4-aminobutyrate transaminase | 4-Aminobutanoate + 2-Oxoglutarate -> L-Glutamate + Succinic semialdehyde | cytosol | 2.6.1.19 | WP_057890101.1 | -
Succinate-semialdehyde dehydrogenase (NAD) | H2O + NAD+ + Succinic semialdehyde -> 2 H+ + NADH + Succinate | cytosol | 1.2.1.24 | WP_057890000.1 | -
Succinate-semialdehyde dehydrogenase (NADP) | H2O + NADP+ + Succinic semialdehyde -> 2 H+ + NADPH + Succinate | cytosol | 1.2.1.79 | WP_057890000.1 | -